One subsystem of AGORA2 Escherichia coli MS 119 7, a genome-scale metabolic model of Escherichia coli MS 119 7, version 2.01: 4 reactions and 8 genes.

- (R)-5-Diphosphomevalonate + ATP → ADP + Carbon dioxide + Isopentenyl diphosphate + hydrogenphosphate in the cytosol. Diphosphomevalonate Decarboxylase, Cytosol, encoded by WP_000137657.1.
- Isopentenyl diphosphate ⇌ Dimethylallyl diphosphate in the cytosol. Isopentenyl-Diphosphate D-Isomerase (EC 5.3.3.2), encoded by HMPREF9346_RS21000 or WP_001192804.1.
- Farnesyl diphosphate ⇌ alpha-Farnesene + Diphosphate in the cytosol. (2E,6E)-farnesyl-diphosphate diphosphate-lyase(alpha-farnesene-forming), encoded by WP_000918470.1 or HMPREF9346_RS14290.
- ATP + (R)-mevalonate → (R)-5-phosphonatomevalonate(3-) + ADP + proton in the cytosol. Mevalonate Kinase (ATP) Cytosol, encoded by HMPREF9346_RS01205 or WP_001219320.1 or HMPREF9346_RS19755.

Subsystem: Squalene and cholesterol synthesis